Cardiolipin Biosynthesis CL(10:0/a-17:0/23:0/25:0) (SMP0179971)

Organism: Homo sapiens
Category: Metabolic

Description:
Cardiolipin (CL) is an important component of the inner mitochondrial membrane where it constitutes about 20% of the total lipid composition. It is essential for the optimal function of numerous enzymes that are involved in mitochondrial energy metabolism (Wikipedia). Cardiolipin biosynthesis occurs mainly in the mitochondria, but there also exists an alternative synthesis route for CDP-diacylglycerol that takes place in the endoplasmic reticulum. This second route may supplement this pathway. All membrane-localized enzymes are coloured dark green in the image. First, dihydroxyacetone phosphate (or glycerone phosphate) from glycolysis is used by the cytosolic enzyme glycerol-3-phosphate dehydrogenase [NAD(+)] to synthesize sn-glycerol 3-phosphate. Second, the mitochondrial outer membrane enzyme glycerol-3-phosphate acyltransferase esterifies an acyl-group to the sn-1 position of sn-glycerol 3-phosphate to form 1-acyl-sn-glycerol 3-phosphate (lysophosphatidic acid or LPA). Third, the enzyme 1-acyl-sn-glycerol-3-phosphate acyltransferase converts LPA into phosphatidic acid (PA or 1,2-diacyl-sn-glycerol 3-phosphate) by esterifying an acyl-group to the sn-2 position of the glycerol backbone. PA is then transferred to the inner mitochondrial membrane to continue cardiolipin synthesis. Fourth, magnesium-dependent phosphatidate cytidylyltransferase catalyzes the conversion of PA into CDP-diacylglycerol. Fifth, CDP-diacylglycerol--glycerol-3-phosphate 3-phosphatidyltransferase synthesizes phosphatidylglycerophosphate (PGP). Sixth, phosphatidylglycerophosphatase and protein-tyrosine phosphatase dephosphorylates PGP to form phosphatidylglycerol (PG). Last, cardiolipin synthase catalyzes the synthesis of cardiolipin by transferring a phosphatidyl group from a second CDP-diacylglycerol to PG. It requires a divalent metal cation cofactor.

References:
PMID 16678169, PMID 21173190, PMID 22409430, PMID 18238778, PMID 24549054, PMID 7772607, PMID 14702039, PMID 17974005